Pentose and glucuronate interconversions in Lactobacillus johnsonii
Subsystem of Lactobacillus johnsonii strain UBA1153 (Tjmoutinho/Lactobacillus), a genome-scale metabolic model of Lactobacillus johnsonii. It holds 7 reactions and 7 genes.
The model file names no subsystems; reactions are grouped by the subsystem or pathway that their identifiers have in BiGG, VMH, KEGG or MetaCyc, so a group may be only a fragment of its pathway.

reaction | equation | compartment | EC | gene rule | PMID
rxn01044_c: D-xylose aldose-ketose-isomerase | Xylose <-> D-Lyxulose | cytosol | 5.3.1.5 | 33959_._344_._peg_._1346 | -
rxn00213_c: UTP:alpha-D-glucose-1-phosphate uridylyltransferase | UTP + Glucose-1-phosphate <-> PPi + UDP-glucose | cytosol | 2.7.7.9 | 33959_._344_._peg_._1618 | -
rxn05122_c: rxn05122 | H2O + Digalacturonate <-> 2 D-Galacturonate | cytosol | 3.2.1.67 | 33959_._344_._peg_._175 | -
rxn02321_c: L-ribulose-5-phosphate 3-epimerase | L-ribulose-5-phosphate <-> L-Xylulose 5-phosphate | cytosol | 5.-.-.-, 5.1.3.1, 5.1.3.22 | 33959_._344_._peg_._781 | -
rxn01291_c: L-Arabitol:NADP+ 1-oxidoreductase | NADP + L-Lyxitol <-> NADPH + H+ + L-Arabinose | cytosol | 1.1.1.21 | 33959_._344_._peg_._51 | -
rxn01292_c: L-Arabinose aldose-ketose-isomerase | L-Arabinose <-> L-Ribulose | cytosol | 5.3.1.4 | 33959_._344_._peg_._1340 | -
rxn01308_c: L-xylulose 1-phosphate glycolaldehyde-lyase (glycerone-phosphate-forming) | L-Xylulose 1-phosphate <-> Glycerone-phosphate + Glycolaldehyde | cytosol | 4.1.2.19 | 33959_._344_._peg_._1633 | -